One subsystem of Pseudomonas putida KT2440 (brsynth/rptools), a genome-scale metabolic model of Pseudomonas putida KT2440: 5 reactions and 4 genes.

- H(+) + NADH + pyruvate <-> (R)-lactate + NAD(+) in the cytoplasm. R259D89AB (EC 1.1.1.28), encoded by Q88MC4_PSEPK.
- CoA + acetaldehyde + NAD(+) <-> H(+) + NADH + acetyl-CoA in the cytoplasm. R60B0BE3 (EC 1.2.1.10), encoded by pWW0_093.
- CoA + acetyl phosphate <-> acetyl-CoA + phosphate in the cytoplasm. REA1C9317 (EC 2.3.1.8), encoded by PTA_PSEPK.
- acetate + ATP <-> acetyl phosphate + ADP in the cytoplasm. R3E60B554 (EC 2.7.2.1, 2.7.2.15), no gene assigned.
- H(+) + NADH + acetaldehyde -> ethanol + NAD(+) in the cytoplasm. R7440BED0 (EC 1.1.1.1, 1.1.1.71), encoded by Q88G86_PSEPK.

Genes: Q88MC4_PSEPK, pWW0_093, Q88G86_PSEPK, PTA_PSEPK

Subsystem: metacyc:superpathway of fermentation (Chlamydomonas reinhardtii)